Carotenoid biosynthesis in Halomicrobium mukohataei (strain ATCC 700874 / DSM 12286 / JCM 9738 / NCIMB 13541)
Subsystem of Path2Models BMID000000141790, a genome-scale metabolic model of Halomicrobium mukohataei (strain ATCC 700874 / DSM 12286 / JCM 9738 / NCIMB 13541). It holds 8 reactions and 7 genes.
The model assigns no subsystems; reactions are grouped by the KEGG pathway of their KEGG reaction, so a group may be only a fragment of its pathway. Arrows are two-way because the pipeline did not curate directions.

1. Geranylgeranyl-diphosphate:geranylgeranyl-diphosphate geranylgeranyltransferase, EC 2.5.1.32, 2.5.1.99
   2 Geranylgeranyl diphosphate <-> diphosphate(3-) + (1R,2R,3R)-prephytoene diphosphate  (intracellular)
   Genes: HMUK_RS01275 [Hmuk_0276]

2. prephytoene diphosphate:geranylgeranyl-diphosphate geranylgeranyltransferase, EC 2.5.1.32
   diphosphate(3-) + 15-cis-phytoene <-> (1R,2R,3R)-prephytoene diphosphate  (intracellular)
   Genes: HMUK_RS01275 [Hmuk_0276]

3. prephytoene diphosphate:geranylgeranyl-diphosphate geranylgeranyltransferase, EC 2.5.1.32, 2.5.1.99
   diphosphate(3-) + all-trans-phytoene <-> (1R,2R,3R)-prephytoene diphosphate  (intracellular)
   Genes: HMUK_RS01275 [Hmuk_0276] or MetaCyc_GCKD_278_MONOMER or MetaCyc_GCKD_921_MONOMER

4. farnesyl-diphosphate:farnesyl-diphosphate farnesyltransferase, EC 2.5.1.-, 2.5.1.103, 2.5.1.21, 2.5.1.96
   2 Farnesyl diphosphate <-> diphosphate(3-) + presqualene diphosphate  (intracellular)
   Genes: HMUK_RS04280 [Hmuk_0902] or MetaCyc_GCKD_278_MONOMER or MetaCyc_GCKD_921_MONOMER

5. 15-cis-phytoene:acceptor oxidoreductase, EC 1.3.99.-, 1.3.99.28, 1.3.99.29, 1.3.99.30, 1.3.99.31
   15-cis-phytoene + an oxidized electron acceptor <-> all-trans-phytofluene + AH2  (intracellular)
   Genes: HMUK_RS06480 [Hmuk_1360] or MetaCyc_GCKD_1384_MONOMER or MetaCyc_GCKD_1711_MONOMER

6. 15-cis-phytoene:acceptor oxidoreductase, EC 1.3.5.5, 1.3.99.-, 1.3.99.28, 1.3.99.29, 1.3.99.30, 1.3.99.31
   all-trans-zeta-carotene + AH2 <-> all-trans-phytofluene + an oxidized electron acceptor  (intracellular)
   Genes: HMUK_RS06480 [Hmuk_1360]

7. Neurosporene, hydrogen-donor:oxygen oxidoreductase, EC 1.3.5.6, 1.3.99.26, 1.3.99.30, 1.3.99.31
   2 H2O + lycopene + an oxidized electron acceptor <-> AH2 + dioxygen + neurosporene  (intracellular)
   Genes: HMUK_RS06480 [Hmuk_1360]

8. zeta-Carotene, hydrogen-donor:oxygen oxidoreductase, EC 1.3.5.6, 1.3.99.26, 1.3.99.28, 1.3.99.30, 1.3.99.31
   2 H2O + an oxidized electron acceptor + neurosporene <-> all-trans-zeta-carotene + AH2 + dioxygen  (intracellular)
   Genes: HMUK_RS06480 [Hmuk_1360]

Genes: HMUK_RS01275, MetaCyc_GCKD_278_MONOMER, MetaCyc_GCKD_921_MONOMER, HMUK_RS06480, MetaCyc_GCKD_1384_MONOMER, MetaCyc_GCKD_1711_MONOMER, HMUK_RS04280